SRR9220105.asm1 (Gibbons-Lab/2021_microbiome_course_data): genome-scale metabolic model of an organism or community that the file does not name
File SRR9220105.asm1.xml.gz in the GitHub repository Gibbons-Lab/2021_microbiome_course_data.
Description: This model was built with CarveMe version 1.5.1

The model has 3990 reactions, 2180 metabolites and 1678 genes. Metabolites by compartment: cytosol 1260, periplasm 470, extracellular space 450.
The model file names no subsystems; reactions are grouped by the subsystem or pathway that their identifiers have in BiGG, VMH, KEGG or MetaCyc, so a group may be only a fragment of its pathway.

Subsystems (reactions, genes):
- Exchange and demand reactions: 446, 0
- Transport, Inner Membrane: 406, 343
- Transport, Outer Membrane Porin: 284, 13
- Transport: 224, 274
- Alternate Carbon Metabolism: 214, 270
- Glycerophospholipid metabolism: 161, 29
- Cofactor and Prosthetic Group Biosynthesis: 160, 184
- Nucleotide Salvage Pathway: 150, 127
- Fatty Acid Metabolism: 141, 21
- Inorganic Ion Transport and Metabolism: 106, 118
- PHAs Metabolism: 96, 4
- Transport, Outer Membrane: 88, 28
- Transport, extracellular: 64, 81
- Oxidative Phosphorylation: 60, 120
- Arginine and proline metabolism: 58, 57
- Membrane Lipid Metabolism: 57, 26
- Reactions with no subsystem: 55, 50
- Cell Envelope Biosynthesis: 53, 41
- Nucleotide Metabolism: 47, 19
- Amino Acid Metabolism: 44, 20
- Murein Recycling: 38, 46
- Glycolysis / Gluconeogenesis: 32, 63
- Methionine Metabolism: 32, 30
- Purine and Pyrimidine Biosynthesis: 31, 35
- Nitrogen metabolism: 27, 36
- Tyrosine, Tryptophan, and Phenylalanine Metabolism: 25, 40
- Valine, leucine, and isoleucine metabolism: 24, 34
- Transport, ABC system: 23, 28
- Cofactor and Prosthetic Group Metabolism: 22, 28
- Alternate Carbon and Nitrogen source, Amines and Polyamines Metabolism: 21, 14
- Cysteine Metabolism: 20, 40
- Pyruvate metabolism: 20, 48
- Citric Acid Cycle: 19, 43
- Transport, solvent extrusion: 19, 11
- Amino acids and related molecules: 18, 19
- Threonine and Lysine Metabolism: 18, 32
- Glycine and Serine Metabolism: 17, 31
- Folate Metabolism: 17, 23
- Carbohydrates and related molecules: 17, 15
- Murein Biosynthesis: 16, 20
- Butanoate metabolism: 15, 24
- Pentose phosphate pathway: 15, 29
- Alternate Carbon and Nitrogen source, Dipeptide Metabolism: 14, 2
- Starch and sucrose metabolism: 14, 15
- ATP-driven transport: 13, 17
- Histidine metabolism: 13, 15
- Valine, leucine and isoleucine degradation: 12, 19
- 4 hydroxyphenylacetate catabolism: 11, 9
- Energy Production and Conversion: 11, 9
- Purine metabolism: 11, 10
- Lysine metabolism: 11, 11
- Xenobiotic tolerance: 11, 4
- Aromatic Compounds Degradation, Toluene Pathway: 10, 1
- Carbohydrate Metabolism: 10, 8
- Lipids: 10, 12
- Alanine and Aspartate Metabolism: 10, 20
- Alternate Carbon and Nitrogen source, D Amino acids Metabolism: 9, 2
- Pyrimidine metabolism: 9, 8
- Glutamate metabolism: 9, 21
- Fructose and mannose metabolism: 8, 15
- Methylglyoxal Metabolism: 8, 19
- Vitamins and Cofactor Biosynthesis: 8, 6
- Lipid Metabolism: 8, 7
- Phenylalanine, tyrosine and tryptophan biosynthesis: 8, 8
- Glycine, serine and threonine metabolism: 8, 14
- Aromatic Compound degradation: 8, 8
- Phosphate and sulfur: 8, 3
- Anaplerotic Reactions: 8, 11
- Metabolite Repair: 8, 2
- Central Metabolism: 7, 12
- Lysine biosynthesis: 7, 5
- Fatty Acid Degradation: 7, 11
- Nucleotides: 7, 7
- Secondary transporters: 7, 10
- Energy Metabolism: 7, 15
- Fatty acid activation: 7, 9
- Iron uptake and metabolism: 7, 9
- Glyoxylate Metabolism: 6, 12
- Propanoate metabolism: 6, 6
- Heavy Metal Tolerance: 6, 3
- Terpenoid backbone biosynthesis: 6, 4
- NAD Metabolism: 6, 7
- Polyprenyl Metabolism: 6, 4
- Nucleotides and nucleic acids: 5, 5
- Redox Metabolism: 5, 9
- Tryptophan metabolism: 5, 10
- Alternate Carbon and Nitrogen source, Nucleotide Metabolism: 5, 2
- PEP-dependent transporter: 5, 15
- Galactose metabolism: 5, 4
- Membrane bioenergetics: 5, 16
- Glyoxylate and dicarboxylate metabolism: 5, 12
- Folate biosynthesis: 5, 5
- Pyrimidine catabolism: 5, 3
- Glycolysis: 4, 3
- Aromatic Acid Breakdown: 4, 8
- Selenoamino acid metabolism: 4, 6
- TCA cycle: 4, 7
- Sulfur metabolism: 4, 5
- Fatty acid synthesis: 4, 8
- Xylan Metabolism: 4, 1
- Phenylalanine metabolism: 4, 8
- penicillin breakdown: 3, 4
- Riboflavin metabolism: 3, 8
- Phosphonate and phosphinate metabolism: 3, 1
- Purine metabolism (De novo): 3, 4
- Glycerolipid metabolism: 3, 11
- Vitamin B12 and protoheme metabolism: 3, 2
- Nicotinate and nicotinamide metabolism: 3, 2
- Cell Envelope Biosynthesis, Cellulose Metabolism: 3, 5
- Lysine degradation: 3, 4
- One carbon pool by folate: 3, 5
- Oxidoreduction of electron transfer metabolites: 3, 5
- Alternate Carbon source: 3, 5
- Glutathione metabolism: 3, 4
- Respiratory chain: 3, 11
- Inorganic polyphosphates metabolism: 3, 2
- Channel-type facilitator: 3, 10
- Cell Wall/Membrane/Envelope Metabolism: 3, 3
- Alternate Carbon: 2, 2
- Pantothenate and CoA biosynthesis: 2, 2
- Ubiquinone and other terpenoid-quinone biosynthesis: 2, 2
- Thiamine metabolism: 2, 2
- Coenzymes and prosthetic groups: 2, 2
- Stickland Reaction: 2, 2
- beta-Alanine metabolism: 2, 2
- Alternate Carbon and Nitrogen source, Ectoine Metabolism: 2, 2
- ROS Detoxification: 2, 4
- Glycerolipid Synthesis: 2, 2
- Other Amino Acid Metabolism: 2, 3
- Sulfite metabolism: 2, 4
- Phenylacetyl-CoA pathway: 2, 5
- Putative Transporters: 2, 2
- Glucan Metabolism: 2, 1
- Tyrosine metabolism: 2, 2
- Transport of unknown mechanism: 2, 1
- Mannitol Metabolism: 2, 1
- Nitrite metabolism: 2, 2
- Biomass and maintenance functions: 2, 2
- Gluconeogenesis: 2, 4
- Vitamin B6 metabolism: 2, 3
- Aminosugar metabolism: 2, 4
- Alanine, aspartate and glutamate metabolism: 1, 2
- Aromatic Compounds Degradation, B Ketoadipate pathway: 1, 2
- Benzoate degradation: 1, 2
- Urea cycle and metabolism of amino groups: 1, 2
- Cofactor and Prosthetic Group Biosynthesis, Thiamine Metabolism: 1, 0
- PHB byosynthesis: 1, 1
- Aminosugars metabolism: 1, 1
- Amino acid metabolism: Valine, Leucine and Isoleucine biosynthesis: 1, 3
- Alternate Carbon, Butanediol Metabolism: 1, 2
- Vitamins & Cofactor Biosynthesis: 1, 0
- IMP Biosynthesis: 1, 2
- Ubiquinone Biosynthesis: 1, 1
- Cofactor and Prosthetic Group Biosynthesis, Pantothenate and CoA Biosynthesis: 1, 1
- Urea cycle/amino group metabolism: 1, 1
- ARG transport: 1, 1
- Other function: 1, 1
- Carbon metabolism: 1, 2
- UTP/CTP de novo Synthesis: 1, 1
- Alternate Carbon, Ascorbate and Aldarate Metabolism: 1, 1
- Methionine Salvage: 1, 0
- Methane metabolism: 1, 11
- Photosynthesis: 1, 2
- Cholesterol metabolism: 1, 3
- Calvin cycle/Pentose phosphate pathway: 1, 1
- Hydrogen production: 1, 2
- Teichoic acid biosynthesis: 1, 1
- Citrate cycle (TCA cycle): 1, 1
- Fatty acid elongation: 1, 8
- Laminarine Metabolism: 1, 1
- Cofactor and Prosthetic Group Biosynthesis, Terpenoid backbone biosynthesis: 1, 1
- Inositol phosphate metabolism: 1, 1
- 1 2 Propanediol Catabolism: 1, 3
- Inositol Metabolism: 1, 2
- Cofactor biosynthesis: Folate biosynthesis: 1, 1
- Other: 1, 0
- NO3 transport: 1, 2
- Porphyrin and chlorophyll metabolism: 1, 1
- Aromatic Compounds Degradation, Phenylacetyl CoA Catabolom: 1, 1
- Pyruvate metabolism/TCA Reactions: 1, 1
- Glyoxylate Biosynthesis: 1, 0
- Aromatic Compounds Degradation, Homogentisate pathway: 1, 0
- Phosphonate and phosphate metabolism: 1, 2
- CoA Biosynthesis: 1, 1
- Amino acid metabolism: Proline and Arginine metabolism: 1, 0
- Translation: 1, 2
- Raffinose Metabolism: 1, 1
- siderophore biosynthesis: 1, 1
- superoxide radicals degradation: 1, 1
- FUM transport: 1, 1
- Sulfur Cysteine and methionine metabolism: 1, 1
- UREA CYCLE: 1, 1

Biomass reaction Biomass reaction: 0.000223 10-Formyltetrahydrofolate + 0.513689 L-Alanine + 0.000223 S-Adenosyl-L-methionine + 0.295792 L-Arginine + 0.241055 L-Asparagine + 0.241055 L-Aspartate + 54.1248 ATP + 0.005205 Calcium + 0.005205 Chloride + 0.000576 Coenzyme A + 0.0001 Co2+ + 0.133508 CTP + 0.000709 Copper + 0.09158 L-Cysteine + 0.026166 DATP + 0.027017 DCTP + 0.027017 DGTP + 0.026166 DTTP + 0.000223 Flavin adenine dinucleotide oxidized + 0.006715 Fe2+ + 0.007808 Iron (Fe3+) + 0.26316 L-Glutamine + 0.26316 L-Glutamate + 0.612638 Glycine + 0.215096 GTP + 48.6015 H2O + 0.094738 L-Histidine + 0.290529 L-Isoleucine + 0.195193 Potassium + 0.450531 L-Leucine + 0.343161 L-Lysine + 0.153686 L-Methionine + 0.008675 Magnesium + 0.000223 5,10-Methylenetetrahydrofolate + 0.000691 Manganese + 0.0001 Menaquinol 8 + 0.001831 Nicotinamide adenine dinucleotide + 0.000447 Nicotinamide adenine dinucleotide phosphate + 0.185265 L-Phenylalanine + 0.221055 L-Proline + 0.000223 Pyridoxal 5'-phosphate + 0.000223 Riboflavin C17H20N4O6 + 0.215792 L-Serine + 0.004338 Sulfate + 0.000223 5,6,7,8-Tetrahydrofolate + 0.000223 Thiamine diphosphate + 0.253687 L-Threonine + 0.056843 L-Tryptophan + 0.137896 L-Tyrosine + 0.1 Undecaprenyl-diphospho-N-acetylmuramoyl-(N-acetylglucosamine)-L-ala-D-glu-meso-2,6-diaminopimeloyl-D-ala-D-ala + 0.144104 UTP + 0.423162 L-Valine + 0.000341 Zinc => 53.95 ADP + 53.95 H+ + 53.9457 Phosphate + 0.773903 Diphosphate